One subsystem of Path2Models BMID000000141611, a genome-scale metabolic model of Xanthomonas oryzae pv. oryzae (strain KACC10331 / KXO85): 6 reactions and 8 genes.
The model assigns no subsystems; reactions are grouped by the KEGG pathway of their KEGG reaction, so a group may be only a fragment of its pathway. Arrows are two-way because the pipeline did not curate directions.

reaction | equation | compartment | EC | gene rule | PMID
R03898 | H2O + citraconate(2-) <=> D-erythro-3-methylmalate(2-) | intracellular | 4.2.1.35 | XOO0936 or XOO0937 | -
(2R,3S)-3-methylmalate:NAD+ oxidoreductase | NADH(2-) + CO(2) + 2-oxobutanoate <=> D-erythro-3-methylmalate(2-) + NAD(+) | intracellular | 1.1.1.85, 1.1.1.n5 | XOO0940 | -
(R)-2-Methylmalate hydro-lyase | H2O + citraconate(2-) <=> D-citramalate(2-) | intracellular | 4.2.1.35 | XOO0936 or XOO0937 | -
pyruvate:pyruvate acetaldehydetransferase (decarboxylating) | H(+) + 2 pyruvate <=> CO(2) + 2-acetyllactate | intracellular | 2.2.1.6, 4.1.3.18 | XOO0944 or XOO0945 | -
4-hydroxy-4-methyl-2-oxoglutarate pyruvate-lyase (pyruvate-forming) | 2 pyruvate <=> 4-hydroxy-4-methyl-2-oxoglutarate(2-) | intracellular | 4.1.3.17 | XOO4565 | -
Itaconate:CoA ligase (ADP-forming) | CoA + itaconate(2-) + ATP <=> itaconyl-CoA(5-) + ADP + phosphate | intracellular | 6.2.1.5 | XOO1593 or XOO1594 | -

Subsystem: C5-Branched dibasic acid metabolism